Carnobacterium_maltaromaticum_A42_bc86__testmultiplegenomes.RAST.fbamodel (TheMEMOLab/SalmonMicrobialGenomeAtlas_SMGA): Glycerolipid metabolism
Organism: Carnobacterium maltaromaticum
3 reactions and 12 genes.
The model file names no subsystems; reactions are grouped by the subsystem or pathway that their identifiers have in BiGG, VMH, KEGG or MetaCyc, so a group may be only a fragment of its pathway.

reaction | equation | compartment | EC | gene rule | PMID
glycerol NAD plus 2 oxidoreductase | NAD + Glycerol <-> NADH + H+ + Glycerone | cytosol_0 | 1.1.1.6 | Carnobacterium_maltaromaticum_A42_bc86__testmultiplegenomes.RAST.CDS.389 or Carnobacterium_maltaromaticum_A42_bc86__testmultiplegenomes.RAST.CDS.4586 or Carnobacterium_maltaromaticum_A42_bc86__testmultiplegenomes.RAST.CDS.388 | -
ATP:glycerol 3-phosphotransferase | ATP + Glycerol -> ADP + H+ + Glycerol-3-phosphate | cytosol_0 | 2.7.1.30 | Carnobacterium_maltaromaticum_A42_bc86__testmultiplegenomes.RAST.CDS.80 or Carnobacterium_maltaromaticum_A42_bc86__testmultiplegenomes.RAST.CDS.1364 or Carnobacterium_maltaromaticum_A42_bc86__testmultiplegenomes.RAST.CDS.1365 | -
Glycerol:NAD+ oxidoreductase | NAD + Glycerol <-> NADH + H+ + D-Glyceraldehyde | cytosol_0 | 1.1.1.-, 1.1.1.1, 1.1.1.21 | Carnobacterium_maltaromaticum_A42_bc86__testmultiplegenomes.RAST.CDS.695 or Carnobacterium_maltaromaticum_A42_bc86__testmultiplegenomes.RAST.CDS.2618 or Carnobacterium_maltaromaticum_A42_bc86__testmultiplegenomes.RAST.CDS.182 or Carnobacterium_maltaromaticum_A42_bc86__testmultiplegenomes.RAST.CDS.1917 or Carnobacterium_maltaromaticum_A42_bc86__testmultiplegenomes.RAST.CDS.2619 or Carnobacterium_maltaromaticum_A42_bc86__testmultiplegenomes.RAST.CDS.575 | -

Genes: Carnobacterium_maltaromaticum_A42_bc86__testmultiplegenomes.RAST.CDS.389, Carnobacterium_maltaromaticum_A42_bc86__testmultiplegenomes.RAST.CDS.4586, Carnobacterium_maltaromaticum_A42_bc86__testmultiplegenomes.RAST.CDS.388, Carnobacterium_maltaromaticum_A42_bc86__testmultiplegenomes.RAST.CDS.80, Carnobacterium_maltaromaticum_A42_bc86__testmultiplegenomes.RAST.CDS.1364, Carnobacterium_maltaromaticum_A42_bc86__testmultiplegenomes.RAST.CDS.1365, Carnobacterium_maltaromaticum_A42_bc86__testmultiplegenomes.RAST.CDS.695, Carnobacterium_maltaromaticum_A42_bc86__testmultiplegenomes.RAST.CDS.2618, Carnobacterium_maltaromaticum_A42_bc86__testmultiplegenomes.RAST.CDS.182, Carnobacterium_maltaromaticum_A42_bc86__testmultiplegenomes.RAST.CDS.1917, Carnobacterium_maltaromaticum_A42_bc86__testmultiplegenomes.RAST.CDS.2619, Carnobacterium_maltaromaticum_A42_bc86__testmultiplegenomes.RAST.CDS.575